Cytophaga hutchinsonii ATCC 33406 (ModelSEED/ProjectNotebooks): Lysine biosynthesis
Organism: Cytophaga hutchinsonii ATCC 33406
10 reactions and 9 genes.
The model file names no subsystems; reactions are grouped by the subsystem or pathway that their identifiers have in BiGG, VMH, KEGG or MetaCyc, so a group may be only a fragment of its pathway.

1. rxn03012, EC 3.5.99.-
   L-2-Amino-6-oxopimelate -> H2O + tetrahydrodipicolinate + H+  (cytosol)
   Genes: none (spontaneous)

2. 2,3,4,5-Tetrahydrodipicolinate:NADP+ oxidoreductase (rxn02929), EC 1.3.1.26
   tetrahydrodipicolinate + NADP <-> H+ + NADPH + Dihydrodipicolinate  (cytosol)
   Genes: peg_2462

3. Succinyl-CoA:2,3,4,5-tetrahydropyridine-2,6-dicarboxylate (rxn03031), EC 2.3.1.117
   H2O + tetrahydrodipicolinate + Succinyl-CoA <-> N-Succinyl-L-2-amino-6-oxopimelate + CoA  (cytosol)
   Genes: peg_1937

4. N-Succinyl-L-2,6-diaminoheptanedioate:2-ocoglytarate (rxn03087), EC 2.6.1.17
   N-Succinyl-L-2,6-diaminopimelate + 2-Oxoglutarate <-> N-Succinyl-L-2-amino-6-oxopimelate + L-Glutamate  (cytosol)
   Genes: GAP

5. N6-Acetyl-LL-2,6-diaminoheptanedioate amidohydrolase (rxn01972), EC 3.5.1.47
   H2O + N-acetyl-LL-2,6-diaminopimelate <-> LL-2,6-Diaminopimelate + Acetate  (cytosol)
   Genes: peg_122

6. N-Succinyl-LL-2,6-diaminoheptanedioate amidohydrolase (rxn01973), EC 3.5.1.18
   H2O + N-Succinyl-L-2,6-diaminopimelate <-> LL-2,6-Diaminopimelate + Succinate  (cytosol)
   Genes: GAP

7. LL-2,6-Diaminoheptanedioate 2-epimerase (rxn01974), EC 5.1.1.7
   LL-2,6-Diaminopimelate <-> meso-2,6-Diaminopimelate  (cytosol)
   Genes: peg_119

8. meso-2,6-Diaminoheptanedioate carboxy-lyase (rxn00313), EC 4.1.1.20
   meso-2,6-Diaminopimelate + H+ -> CO2 + L-Lysine  (cytosol)
   Genes: peg_3137

9. UDP-N-acetylmuramoyl-L-alanyl-D-glutamate:meso-2,6- (rxn02011), EC 6.3.2.13
   meso-2,6-Diaminopimelate + ATP + UDP-N-acetylmuramoyl-L-alanyl-D-glutamate -> H+ + ADP + Phosphate + UDP-N-acetylmuramoyl-L-alanyl-D-gamma-glutamyl-meso-2-6-diaminopimelate  (cytosol)
   Genes: peg_2634

10. UDP-N-acetylmuramoyl-L-alanyl-D-glutamyl-meso-2,6- (rxn03164), EC 6.3.2.10, 6.3.2.15
   ATP + Ala-Ala + UDP-N-acetylmuramoyl-L-alanyl-D-gamma-glutamyl-meso-2-6-diaminopimelate -> UDP-N-acetylmuramoyl-L-alanyl-D-glutamyl-6-carboxy-L-lysyl-D-alanyl- D-alanine + H+ + ADP + Phosphate  (cytosol)
   Genes: peg_3550 or peg_665

Genes: peg_3137, peg_2462, peg_1937, GAP, peg_122, peg_119, peg_3550, peg_665, peg_2634